Vitamin B12 metabolism in Acinetobacter baumannii OIFC110
Subsystem of AGORA2 Acinetobacter baumannii OIFC110, a genome-scale metabolic model of Acinetobacter baumannii OIFC110, version 2.01. It holds 13 reactions and 8 genes.

1. Cobinamide adenyltransferase, EC 2.5.1.17
   ATP + Cobinamide + proton <-> Adenosyl cobinamide + triphosphate(5-)  (cytosol)

2. Adenosyl cobinamide kinase, EC 2.7.1.156
   Adenosyl cobinamide + ATP -> Adenosyl cobinamide phosphate + ADP + proton  (cytosol)
   Genes: ACIN5110_RS08135

3. Adenosyl cobinamide phosphate guanyltransferase, EC 2.7.1.156
   Adenosyl cobinamide phosphate + GTP + proton -> Adenosine-GDP-cobinamide + Diphosphate  (cytosol)
   Genes: 903910.3.742_35.peg

4. Adenosylcobalamin 5-phosphate synthase, EC 3.1.3.73
   Adenosine-GDP-cobinamide + N1-(alpha-D-ribosyl)-5,6-dimethylbenzimidazole -> Adenosylcobalamin + GMP + proton  (cytosol)
   Genes: 903910.3.738_38.peg

5. Adenosyl cobinamide kinase (GTP), EC 2.7.1.156
   Adenosyl cobinamide + GTP -> Adenosyl cobinamide phosphate + GDP + proton  (cytosol)
   Genes: ACIN5110_RS08135

6. Oxygen Independent coproporphyrinogen-III oxidase, EC 1.3.99.22
   2 S-Adenosyl-L-methionine + Coproporphyrinogen III -> 2 Carbon dioxide + 2 5-Deoxyadenosine + 2 L-methionine + Protoporphyrinogen IX  (cytosol)

7. protoporphyrinogen oxidase (anaerobic), EC 1.3.3.4
   3 Fumarate + Protoporphyrinogen IX -> Protoporphyrin + 3 Succinate  (cytosol)

8. cob(I)yrinic acid a,c-diamide adenosyltransferase, EC 2.5.1.17
   ATP + Cob(I)yrinate a,c diamide + proton -> Adenosyl cobyrinate diamide + triphosphate(5-)  (cytosol)
   Genes: 903910.3.2367_30.peg

9. alpha-ribazole 5-phosphate phosphatase, EC 3.1.3.-
   N1-(5-Phospho-alpha-D-ribosyl)-5,6-dimethylbenzimidazole + Water -> hydrogenphosphate + N1-(alpha-D-ribosyl)-5,6-dimethylbenzimidazole  (cytosol)
   Genes: ACIN5110_RS08125

10. S adenosyl L methionine uroporphyrinogen III C methyltransferase
   S-Adenosyl-L-methionine + Uroporphyrinogen III <-> S-Adenosyl-L-homocysteine + proton + Precorrin 1  (cytosol)
   Genes: ACIN5110_RS12790

11. S adenosyl L methionine precorrin 1 C methyltransferase
   S-Adenosyl-L-methionine + Precorrin 1 <-> S-Adenosyl-L-homocysteine + dihydrosirohydrochlorin  (cytosol)
   Genes: ACIN5110_RS12790

12. sirohydrochlorin dehydrogenase (NAD), EC 1.3.1.76, 2.1.1.107
   dihydrosirohydrochlorin + Nicotinamide adenine dinucleotide -> proton + Nicotinamide adenine dinucleotide - reduced + sirohydrochlorin  (cytosol)
   Genes: 903910.3.1681_1_2.peg or 903910.3.1681_1_2.peg or 903910.3.1711_1_2.peg or 903910.3.1711_1_2.peg

13. sirohydrochlorin ferrochelatase, EC 2.1.1.107, 1.3.1.76, 4.99.1.4
   Fe2+ + sirohydrochlorin -> 3 proton + Siroheme  (cytosol)
   Genes: ACIN5110_RS12790

Genes: 903910.3.742_35.peg, ACIN5110_RS08135, 903910.3.738_38.peg, 903910.3.2367_30.peg, ACIN5110_RS12790, ACIN5110_RS08125, 903910.3.1681_1_2.peg, 903910.3.1711_1_2.peg